Propanoate metabolism in Enterococcus faecalis B1005
Subsystem of AGORA2 Enterococcus faecalis B1005, a genome-scale metabolic model of Enterococcus faecalis B1005, version 2.01. It holds 4 reactions and 4 genes.

1. Acetoacetyl Coenzyme A:Acetate Coa-Transferase (AACOAT), EC 6.2.1.16
   Acetoacetate + ATP + CoA → Acetoacetyl-CoA + AMP + Diphosphate  (cytosol)
   Genes: unknown gene and SMW_RS20605

2. 2-Oxobutanoate formate lyase (OBTFL), EC 2.3.1.54
   2-Oxobutanoate + CoA → Formate + Propanoyl-CoA  (cytosol)
   Genes: SMW_RS11350

3. Phosphate acetyltransferase (PTA2), EC 2.3.1.8
   phosphate + Propanoyl-CoA → CoA + Propanoyl phosphate  (cytosol)
   Genes: SMW_RS08060

4. Propionate kinase (PPAKr), EC 2.7.2.1
   ADP + Propanoyl phosphate ⇌ ATP + Propionate  (cytosol)
   Genes: SMW_RS13080

Genes: SMW_RS20605, SMW_RS11350, SMW_RS13080, SMW_RS08060